# Cardiolipin Biosynthesis CL(i-12:0/a-21:0/i-24:0/i-13:0)[rac] (SMP0424562, PW438171)

Organism: Mus musculus
Category: Metabolite Pathway / Metabolic
Propagated by homology from PW376087

## Description
Cardiolipin (CL) is an important component of the inner mitochondrial membrane where it constitutes about 20% of the total lipid composition. It is essential for the optimal function of numerous enzymes that are involved in mitochondrial energy metabolism (Wikipedia). Cardiolipin biosynthesis occurs mainly in the mitochondria, but there also exists an alternative synthesis route for CDP-diacylglycerol that takes place in the endoplasmic reticulum. This second route may supplement this pathway. All membrane-localized enzymes are coloured dark green in the image. First, dihydroxyacetone phosphate (or glycerone phosphate) from glycolysis is used by the cytosolic enzyme glycerol-3-phosphate dehydrogenase [NAD(+)] to synthesize sn-glycerol 3-phosphate. Second, the mitochondrial outer membrane enzyme glycerol-3-phosphate acyltransferase esterifies an acyl-group to the sn-1 position of sn-glycerol 3-phosphate to form 1-acyl-sn-glycerol 3-phosphate (lysophosphatidic acid or LPA). Third, the enzyme 1-acyl-sn-glycerol-3-phosphate acyltransferase converts LPA into phosphatidic acid (PA or 1,2-diacyl-sn-glycerol 3-phosphate) by esterifying an acyl-group to the sn-2 position of the glycerol backbone. PA is then transferred to the inner mitochondrial membrane to continue cardiolipin synthesis. Fourth, magnesium-dependent phosphatidate cytidylyltransferase catalyzes the conversion of PA into CDP-diacylglycerol. Fifth, CDP-diacylglycerol--glycerol-3-phosphate 3-phosphatidyltransferase synthesizes phosphatidylglycerophosphate (PGP). Sixth, phosphatidylglycerophosphatase and protein-tyrosine phosphatase dephosphorylates PGP to form phosphatidylglycerol (PG). Last, cardiolipin synthase catalyzes the synthesis of cardiolipin by transferring a phosphatidyl group from a second CDP-diacylglycerol to PG. It requires a divalent metal cation cofactor.

## Proteins
Glycerol-3-phosphate dehydrogenase [NAD(+)], cytoplasmic (Gpd1, P13707); Glycerol-3-phosphate dehydrogenase [NAD(+)], cytoplasmic (Gpd1, Q5DTS5); 1-Acyl-sn-glycerol-3-phosphate acyltransferase epsilon (Agpat5, Q9D1E8); 1-acyl-sn-glycerol-3-phosphate acyltransferase epsilon (Agpat5, Q8CGN6); Phosphatidate cytidylyltransferase 2 (Cds2, Q99L43); Phosphatidate cytidylyltransferase 2 (Cds2, Q6NSU1); CDP-diacylglycerol--glycerol-3-phosphate 3-phosphatidyltransferase, mitochondrial (Pgs1, Q8BHF7); CDP-diacylglycerol--glycerol-3-phosphate 3-phosphatidyltransferase, mitochondrial (Pgs1, Q8R4R7); Phosphatidylglycerophosphatase and protein-tyrosine phosphatase 1 (Ptpmt1, Q66GT5); Phosphatidylglycerophosphatase and protein-tyrosine phosphatase 1 (Ptpmt1, Q9D622); Glycerol-3-phosphate acyltransferase; Cardiolipin synthase

## Genes in the diagram
Gpam, Crls1

## Metabolites
Anteisoheneicosanoyl-CoA; CDP-DG(i-12:0/a-21:0); CDP-DG(i-24:0/i-13:0); Coenzyme A; Cytidine monophosphate; Cytidine triphosphate; Dihydroxyacetone phosphate; Glycerol 3-phosphate; Hydrogen Ion; Isododecanoyl-CoA; LysoPA(i-12:0/0:0); NAD; NADH; PA(i-12:0/a-21:0); PG(16:0/16:0); PGP(i-12:0/a-21:0); Phosphate; Pyrophosphate; Water

## Reactions among these elements
1. Dihydroxyacetone phosphate + NADH => Glycerol 3-phosphate + NAD; enzyme: Glycerol-3-phosphate dehydrogenase [NAD(+)], cytoplasmic (Gpd1)
2. Isododecanoyl-CoA + Glycerol 3-phosphate => Coenzyme A + LysoPA(i-12:0/0:0); enzyme: Glycerol-3-phosphate acyltransferase
3. LysoPA(i-12:0/0:0) + Anteisoheneicosanoyl-CoA => PA(i-12:0/a-21:0) + Coenzyme A; enzyme: 1-Acyl-sn-glycerol-3-phosphate acyltransferase epsilon
4. Cytidine triphosphate + PA(i-12:0/a-21:0) => Pyrophosphate + CDP-DG(i-12:0/a-21:0); enzyme: Phosphatidate cytidylyltransferase 2
5. CDP-DG(i-12:0/a-21:0) + Glycerol 3-phosphate => PGP(i-12:0/a-21:0) + Cytidine monophosphate; enzyme: CDP-diacylglycerol--glycerol-3-phosphate 3-phosphatidyltransferase, mitochondrial

## References
PMID 3027100, PMID 3755721, PMID 3015943, PMID 1721057, PMID 16682971, PMID 16141072